Triacylglycerol metabolism TG(10:0/14:1(9Z)/16:1(9Z)) (PW007605)

Organism: Saccharomyces cerevisiae S288C
Source: YMDB

Proteins
Diacylglycerol O-acyltransferase 1 (DGA1, YOR245C, Q08650); Probable 1-acyl-sn-glycerol-3-phosphate acyltransferase (SLC1, YDL052C, P33333); Glycerol-3-phosphate O-acyltransferase 1 (GPT1, YBL011W, P32784); Glycerol-3-phosphate O-acyltransferase 2 (GPT2, YKR067W, P36148); Lysophospholipid acyltransferase (ALE1, YOR175C, Q08548); CTP-dependent diacylglycerol kinase 1 (DGK1, YOR311C, Q12382); Sterol esterase TGL1 (TGL1, YKL140W, P34163); Lipase 2 (TGL2, YDR058C, P54857); Lipase 3 (TGL3, YMR313C, P40308); Lipase 5 (TGL5, YOR081C, Q12043); Lipase 4 (TGL4, YKR089C, P36165); Monoglyceride lipase (YJU3, YKL094W, P28321); Phosphatidic acid phosphohydrolase 1 (PAH1, YMR165C, P32567); Lysophosphatidic acid:oleoyl-CoA acyltransferase 1 (LOA1, YPR139C, Q06508)

Metabolites
Coenzyme A; CDP; Palmitic acid; Glycerol 3-phosphate; Cytidine triphosphate; Glycerol; cerotic acid; hydron; water; phosphate; PA(16:0/16:1(9Z)); DG(10:0/16:1(9Z)/0:0); LPA(10:0/0:0); PA(10:0/16:1(9Z)); TG(10:0/14:1(9Z)/16:1(9Z)); MG(14:1(9Z)/0:0/0:0)

Reactions of these enzymes among the pathway's metabolites
1. DG(10:0/16:1(9Z)/0:0) + Cytidine triphosphate => PA(10:0/16:1(9Z)) + Hydrogen Ion + CDP; enzyme: CTP-dependent diacylglycerol kinase 1 (DGK1)
2. PA(10:0/16:1(9Z)) + Water => DG(10:0/16:1(9Z)/0:0) + Phosphate; enzyme: Phosphatidic acid phosphohydrolase 1 (PAH1)
3. DG(10:0/16:1(9Z)/0:0) + water => hydron + Palmitic acid + MG(14:1(9Z)/0:0/0:0); enzyme: Lipase 3 (TGL3)
4. MG(14:1(9Z)/0:0/0:0) + water => Palmitic acid + hydron + Glycerol; enzyme: Monoglyceride lipase (YJU3)